One subsystem of AGORA2 Salmonella enterica subsp enterica serovar Montevideo str LQC 10, a genome-scale metabolic model of Salmonella enterica subsp enterica serovar Montevideo str LQC 10, version 2.01: 23 reactions and 38 genes.

1. aconitase (half-reaction A, Citrate hydro-lyase), EC 4.2.1.3
   Citrate <=> cis-Aconitate + H2O  (cytosol)
   Genes: SEEM010_RS42500 or ((SEEM010_RS24295 or WP_000099477.1) and SEEM010_RS24295)

2. aconitase (half-reaction B, Isocitrate hydro-lyase), EC 4.2.1.3
   cis-Aconitate + H2O <=> Isocitrate  (cytosol)
   Genes: SEEM010_RS42500 or (SEEM010_RS24295 and (WP_000099477.1 or SEEM010_RS24295))

3. isocitrate dehydrogenase NAD irreversible
   Isocitrate + NAD+ => 2-Oxoglutarate + CO2 + NADH  (cytosol)

4. 2-oxoglutarate dehydrogenase, EC 1.2.4.2
   2-Oxoglutarate + H+ + Thiamine diphosphate => 3-Carboxy-1-hydroxypropyl-ThPP + CO2  (cytosol)
   Genes: 749948.3.2628_12.peg or 749948.3.2629_11.peg

5. 3-Carboxy-1-hydroxypropyl-ThPP:lipoamide, EC 1.2.4.2
   3-Carboxy-1-hydroxypropyl-ThPP + lipoamide <=> S-Succinyldihydrolipoamide + Thiamine diphosphate  (cytosol)
   Genes: 749948.3.2628_12.peg or 749948.3.2629_11.peg

6. Isocitrate Dehydrogenase (NADP), EC 1.1.1.42
   Isocitrate + NADP+ => 2-Oxoglutarate + CO2 + NADPH  (cytosol)
   Genes: 749948.3.2552_7.peg or 749948.3.2561_7.peg

7. Isocitrate lyase, EC 4.1.3.1
   Isocitrate => glyoxylate + Succinate  (cytosol)
   Genes: 749948.3.3705_41.peg

8. succinate dehydrogenase
   FAD + Succinate => FADH2 + Fumarate  (cytosol)

9. fumarate reductase, EC 1.3.99.1
   Fumarate + Menaquinol 8 => Menaquinone 8 + Succinate  (cytosol)
   Genes: 749948.3.3858_26.peg or 749948.3.3859_24.peg

10. succinate dehydrogenase (irreversible) (menaquinone8)
   Menaquinone 8 + Succinate => Fumarate + Menaquinol 8  (cytosol)
   Genes: 749948.3.2633_33.peg or 749948.3.2634_29.peg

11. fumarate reductase, EC 1.3.99.1
   2-Demethylmenaquinol 8 + Fumarate => 2-Demethylmenaquinone 8 + Succinate  (cytosol)
   Genes: 749948.3.3858_26.peg or 749948.3.3859_24.peg

12. succinate dehydrogenase (irreversible), EC 1.3.5.2
   Ubiquinone-8 + Succinate => Fumarate + Ubiquinol-8  (cytosol)
   Genes: 749948.3.2633_33.peg or 749948.3.2634_29.peg

13. fumarate reductase, EC 1.3.99.1
   Fumarate + Ubiquinol-8 => Ubiquinone-8 + Succinate  (cytosol)

14. succinyl-CoA synthetase (ADP-forming), EC 6.2.1.5
   ATP + CoA + Succinate <=> ADP + phosphate + Succinyl-CoA  (cytosol)
   Genes: 749948.3.2626_20.peg or 749948.3.2627_21.peg

15. succinyl-CoA:enzyme N6-(dihydrolipoyl)lysine S-succinyltransferase, irreversible
   dihydrolipoamide + Succinyl-CoA => S-Succinyldihydrolipoamide + CoA  (cytosol)
   Genes: 749948.3.2628_12.peg or 749948.3.2629_11.peg

16. Fumarase, EC 4.2.1.2
   Fumarate + H2O <=> L-malate  (cytosol)
   Genes: 749948.3.3807_35.peg or 749948.3.3844_36.peg or 749948.3.487_36.peg or 749948.3.488_34.peg

17. Malate Dehydrogenase, EC 1.1.1.299, 1.1.1.37
   L-malate + NAD+ <=> H+ + NADH + Oxaloacetate  (cytosol)
   Genes: 749948.3.1263_38.peg

18. ITP oxaloacetate carboxy lyase adding ITP phosphoenolpyruvate forming, irreversible
   ITP(3-) + Oxaloacetate => CO2 + IDP(3-) + Phosphoenolpyruvate  (cytosol)
   Genes: WP_006494236.1 or SEEM010_RS23660

19. Oxaloacetate synthase, reversible, EC 2.3.3.1, 2.3.3.3, 4.1.3.7
   Citrate + CoA + H+ <=> Acetyl-CoA + H2O + Oxaloacetate  (cytosol)
   Genes: 749948.3.2635.peg

20. phosphoenolpyruvate carboxykinase, EC 4.1.1.49
   ATP + Oxaloacetate => ADP + CO2 + Phosphoenolpyruvate  (cytosol)
   Genes: SEEM010_RS44020

21. malic enzyme (NAD), EC 1.1.1.38
   L-malate + NAD+ => CO2 + NADH + Pyruvate  (cytosol)
   Genes: SEEM010_RS25020 or WP_000450511.1

22. Citrate Lyase, EC 4.1.3.6
   Citrate => Acetate + Oxaloacetate  (cytosol)
   Genes: (SEEM010_RS26955 or SEEM010_RS37470) or (SEEM010_RS37475 or SEEM010_RS26960) or (SEEM010_RS26950 or SEEM010_RS37465)

23. succinate dehyrdogenase, EC 1.3.99.1
   FADH2 + Ubiquinone-8 <=> FAD + Ubiquinol-8  (cytosol)
   Genes: ((SEEM010_RS35660 or SEEM010_RS41520) and (SEEM010_RS41525 or WP_000775561.1 or SEEM010_RS35665)) or SEEM010_RS35675 or SEEM010_RS35670

Genes: 749948.3.2628_12.peg, 749948.3.2629_11.peg, SEEM010_RS42500, SEEM010_RS24295, WP_000099477.1, SEEM010_RS26955, SEEM010_RS37470, SEEM010_RS37475, SEEM010_RS26960, SEEM010_RS26950, SEEM010_RS37465, 749948.3.3858_26.peg, 749948.3.3859_24.peg, 749948.3.3807_35.peg, 749948.3.3844_36.peg, 749948.3.487_36.peg, 749948.3.488_34.peg, 749948.3.2552_7.peg, 749948.3.2561_7.peg, 749948.3.3705_41.peg, 749948.3.1263_38.peg, SEEM010_RS25020, WP_000450511.1, WP_006494236.1, SEEM010_RS23660, 749948.3.2635.peg, SEEM010_RS44020, SEEM010_RS35660, SEEM010_RS41520, SEEM010_RS41525, WP_000775561.1, SEEM010_RS35665, SEEM010_RS35675, SEEM010_RS35670, 749948.3.2633_33.peg, 749948.3.2634_29.peg, 749948.3.2626_20.peg, 749948.3.2627_21.peg

Subsystem: Citric acid cycle